One subsystem of Path2Models BMID000000141361, a genome-scale metabolic model of Escherichia fergusonii (strain ATCC 35469 / DSM 13698 / CDC 0568-73): 33 reactions and 40 genes.
The model assigns no subsystems; reactions are grouped by the KEGG pathway of their KEGG reaction, so a group may be only a fragment of its pathway. Arrows are two-way because the pipeline did not curate directions.

- beta-D-fructofuranose 6-phosphate(2-) ⇌ alpha-D-glucose 6-phosphate(2-) in the intracellular. alpha-D-Glucose 6-phosphate ketol-isomerase (EC 5.3.1.9), encoded by EFER_4117 or MetaCyc_GJJM_4107_MONOMER.
- alpha-D-glucose 6-phosphate(2-) ⇌ alpha-D-glucose 1-phosphate(2-) in the intracellular. alpha-D-Glucose 1-phosphate 1,6-phosphomutase (EC 5.4.2.10, 5.4.2.2, 5.4.2.5, 5.4.2.6, 5.4.2.8), encoded by EFER_2420 or MetaCyc_GJJM_2419_MONOMER.
- H(+) + diphosphate(3-) + UDP-D-glucose(2-) ⇌ H(+) + UTP (3-) + alpha-D-glucose 1-phosphate(2-) in the intracellular. UTP:alpha-D-glucose-1-phosphate uridylyltransferase (EC 2.7.7.9), encoded by EFER_1719 or EFER_2126 or MetaCyc_GJJM_2120_MONOMER or MetaCyc_GJJM_1712_MONOMER.
- H2O + UDP-D-glucose(2-) ⇌ 2 H(+) + UMP(2-) + alpha-D-glucose 1-phosphate(2-) in the intracellular. UDP-glucose glucophosphohydrolase (EC 3.6.1.45, 3.6.1.8, 3.6.1.9), encoded by EFER_0283.
- H(+) + ATP + alpha-D-glucose 1-phosphate(2-) ⇌ diphosphate(3-) + ADP-D-glucose in the intracellular. ATP:alpha-D-glucose-1-phosphate adenylyltransferase (EC 2.7.7.27), encoded by EFER_3407 or MetaCyc_GJJM_3417_MONOMER.
- linear maltodextrin + ADP ⇌ ADP-D-glucose + linear maltodextrin in the intracellular. ADP-glucose:1,4-alpha-D-glucan 4-alpha-D-glucosyltransferase (EC 2.4.1.21), encoded by EFER_3406.
- linear maltodextrin ⇌ starch in the intracellular. 1,4-alpha-D-Glucan:1,4-alpha-D-glucan 6-alpha-D-(1,4-alpha-D-glucano)-transferase (EC 2.4.1.18), encoded by EFER_3409.
- starch ⇌ starch + H2O in the intracellular. 1,4-alpha-D-Glucan glucanohydrolase (EC 3.2.1.1), encoded by EFER_1166 or EFER_3569.
- linear maltodextrin + alpha-D-glucose 1-phosphate(2-) ⇌ starch + phosphate in the intracellular. 1,4-alpha-D-Glucan:orthophosphate alpha-D-glucosyltransferase (EC 2.4.1.1), encoded by EFER_3386 or EFER_3405.
- alpha,alpha-trehalose ⇌ starch in the intracellular. R09995, encoded by EFER_3408.
- maltose ⇌ D-glucopyranose + linear maltodextrin in the intracellular. 1,4-alpha-D-Glucan:1,4-alpha-D-glucan 4-alpha-D-glycosyltransferase (EC 2.4.1.25), encoded by EFER_3385 or EFER_2622.
- H2O + alpha,alpha-trehalose 6-phosphate(2-) ⇌ D-glucopyranose + beta-D-glucose 6-phosphate(2-) in the intracellular. alpha,alpha-Trehalose-6-phosphate phosphoglucohydrolase (EC 3.2.1.122, 3.2.1.93), encoded by EFER_3977 or EFER_4321.
- H2O + maltose 6'-phosphate(2-) ⇌ D-glucopyranose + beta-D-glucose 6-phosphate(2-) in the intracellular. Maltose-6'-phosphate 6-phosphoglucohydrolase (EC 3.2.1.122), encoded by EFER_3977.
- beta-D-glucose 1-phosphate(2-) ⇌ beta-D-glucose 6-phosphate(2-) in the intracellular. beta-D-Glucose 1-phosphate 1,6-phosphomutase (EC 5.4.2.6), no gene assigned.
- alpha,alpha-trehalose + H2O ⇌ 2 D-glucopyranose in the intracellular. alpha,alpha-trehalose glucohydrolase (EC 3.2.1.28), encoded by EFER_1759 or EFER_3502.
- alpha-D-glucose 1,6-bisphosphate(4-) + alpha-D-glucose ⇌ 2 alpha-D-glucose 1-phosphate(2-) in the intracellular. D-Glucose-1-phosphate:D-glucose-1-phosphate 6-phosphotransferase (EC 2.7.1.41), encoded by EFER_1153.
- H(+) + alpha-D-glucose 6-phosphate(2-) + ADP ⇌ ATP + alpha-D-glucose in the intracellular. ATP:alpha-D-glucose 6-phosphotransferase (EC 2.7.1.1, 2.7.1.2), encoded by EFER_0780.
- sucrose + H2O ⇌ beta-D-fructofuranose + alpha-D-glucose in the intracellular. sucrose alpha-glucohydrolase (EC 3.2.1.20, 3.2.1.21, 3.2.1.22, 3.2.1.26, 3.2.1.48), encoded by EFER_2622.
- H2O + D-glucoside ⇌ a primary alcohol + alpha-D-glucose in the intracellular. D-Glucoside glucohydrolase (EC 3.2.1.21), encoded by EFER_2219.
- maltose + H2O ⇌ 2 alpha-D-glucose in the intracellular. maltose glucohydrolase (EC 3.2.1.20), encoded by EFER_2622 or EFER_3385.
- H2O + alpha-D-glucose 6-phosphate(2-) ⇌ phosphate + alpha-D-glucose in the intracellular. alpha-D-Glucose 6-phosphate phosphohydrolase (EC 3.1.3.9), encoded by EFER_0780.
- H(+) + ADP + beta-D-fructofuranose 6-phosphate(2-) ⇌ beta-D-fructofuranose + ATP in the intracellular. ATP:D-fructose 6-phosphotransferase (EC 2.7.1.1, 2.7.1.4), encoded by EFER_2630 or MetaCyc_GJJM_2633_MONOMER.
- H(+) + sucrose + UDP ⇌ beta-D-fructofuranose + UDP-D-glucose(2-) in the intracellular. UDP-glucose:D-fructose 2-alpha-D-glucosyltransferase (EC 2.4.1.13), no gene assigned.
- H2O + UDP-D-glucose(2-) + 2 NAD(+) ⇌ 3 H(+) + 2 NADH(2-) + UDP-alpha-D-glucuronate(3-) in the intracellular. UDP-glucose:NAD+ 6-oxidoreductase (EC 1.1.1.22), encoded by EFER_2111 or MetaCyc_GJJM_2105_MONOMER.
- UDP + Cellulose ⇌ UDP-D-glucose(2-) + Cellulose in the intracellular. UDP-glucose:glycogen 4-alpha-D-glucosyltransferase (EC 2.4.1.12), encoded by EFER_3518.
- H2O + Cellulose ⇌ beta-D-glucose + Cellulose in the intracellular. 1,4-beta-D-Glucan glucohydrolase (EC 3.2.1.21), encoded by EFER_2219.
- H2O + cellobiose ⇌ 2 beta-D-glucose in the intracellular. cellobiose glucohydrolase (EC 3.2.1.21), encoded by EFER_2219.
- H2O + Cellulose ⇌ cellobiose + Cellulose in the intracellular. 1,4-(1,3;1,4)-beta-D-Glucan 4-glucanohydrolase (EC 3.2.1.4, 3.2.1.91), encoded by EFER_3516.
- H(+) + UDP + alpha,alpha-trehalose 6-phosphate(2-) ⇌ alpha-D-glucose 6-phosphate(2-) + UDP-D-glucose(2-) in the intracellular. UDPglucose:D-glucose-6-phosphate 1-alpha-D-glucosyltransferase (EC 2.4.1.15), encoded by EFER_1127 or MetaCyc_GJJM_1120_MONOMER.
- H2O + a pectin ⇌ methanol + Pectate in the intracellular. Pectin pectylhydrolase (EC 3.1.1.11), encoded by EFER_2341.
- H2O + alpha,alpha-trehalose 6-phosphate(2-) ⇌ alpha,alpha-trehalose + phosphate in the intracellular. Trehalose-6-phosphate phosphohydrolase (EC 3.1.3.12), encoded by EFER_1126 or MetaCyc_GJJM_1119_MONOMER.
- 2 H(+) + alpha,alpha-trehalose 6-phosphate(2-) + Protein histidine ⇌ alpha,alpha-trehalose + Protein N(pi)-phospho-L-histidine in the intracellular. R02780 (EC 2.7.1.69), encoded by EFER_0755 or EFER_4322.
- 2 H(+) + maltose 6'-phosphate(2-) + Protein histidine ⇌ maltose + Protein N(pi)-phospho-L-histidine in the intracellular. Protein-N(pai)-phosphohistidine:sugar N(pai)-phosphotransferase (EC 2.7.1.69), encoded by EFER_0755.

Subsystem: Starch and sucrose metabolism